Sulfur metabolism in Salmonella enterica subsp enterica serovar Enteritidis str CDC 2010K 1455
Subsystem of AGORA2 Salmonella enterica subsp enterica serovar Enteritidis str CDC 2010K 1455, a genome-scale metabolic model of Salmonella enterica subsp enterica serovar Enteritidis str CDC 2010K 1455, version 2.01. It holds 6 reactions and 8 genes.

1. Adenosine phosphosulfate reductase (Menaquinol), EC 1.8.4.8
   Menaquinol 8 + Phosphoadenosine phosphosulfate → 2 proton + Menaquinone 8 + adenosine 3,5-bismonophosphate(4-) + Sulfite  (cytosol)
   Genes: 886724.3.2593_12.peg

2. sulfite reductase (NADPH2), EC 1.8.1.2
   5 proton + 3 Nicotinamide adenine dinucleotide phosphate - reduced + Sulfite → 3 Water + Hydrogen sulfide + 3 Nicotinamide adenine dinucleotide phosphate  (cytosol)
   Genes: 886724.3.2591_15.peg or 886724.3.2592_14.peg

3. Thiosulfate Sulfurtransferase, EC 2.8.1.1
   hydrogen cyanide + thiosulfate(2-) ⇌ proton + Sulfite + thiocyanate  (cytosol)
   Genes: SEEE1455_RS29795

4. Sulfate adenyltransferase, EC 2.7.7.4
   ATP + GTP + Water + sulfate → 5-adenylyl sulfate(2-) + GDP + hydrogenphosphate + Diphosphate  (cytosol)
   Genes: SEEE1455_RS36030 and SEEE1455_RS36035

5. AMP,sulfite:thioredoxin-disulfide oxidoreductase(adenosine-5-phosphosulfate-forming), EC 1.8.4.10
   Water + Phosphoadenosine phosphosulfate + Reduced thioredoxin → AMP + 2 proton + hydrogenphosphate + Sulfite + Oxidized thioredoxin  (cytosol)
   Genes: SEEE1455_RS35975 and unknown gene

6. Thioredoxin reductase (EC 1.8.1.9)
   proton + Nicotinamide adenine dinucleotide phosphate - reduced + Oxidized thioredoxin ⇌ Nicotinamide adenine dinucleotide phosphate + Reduced thioredoxin  (cytosol)
   Genes: SEEE1455_RS32265

Genes: 886724.3.2593_12.peg, SEEE1455_RS35975, SEEE1455_RS36030, SEEE1455_RS36035, 886724.3.2591_15.peg, 886724.3.2592_14.peg, SEEE1455_RS29795, SEEE1455_RS32265